# Amino sugar and nucleotide sugar metabolism - Streptococcus sp. KHUD_010
KEGG pathway stkh00520
Organism: Streptococcus sp. KHUD_010 (Prokaryotes > Bacteria > Bacilli > Streptococcus)
Genes are placed on KEGG's reference pathway by orthology. The organism may not use every step.
Only part of this genome's gene assignments is listed here.
Class: Metabolism > Glycan biosynthesis and metabolism

UDP-GlcNAc biosynthesis, prokaryotes, Fru-6P => UDP-GlcNAc (module M00909, complete in this genome)
1. D-Fructose 6-phosphate => D-Glucosamine 6-phosphate. L-Glutamine + D-Fructose 6-phosphate <=> L-Glutamate + D-Glucosamine 6-phosphate (R00768, EC 2.6.1.16). Catalysed by glutamine---fructose-6-phosphate transaminase (isomerizing): glmS (ABKA15_01310).
2. D-Glucosamine 6-phosphate <=> alpha-D-Glucosamine 1-phosphate. Reaction R02060.
3. alpha-D-Glucosamine 1-phosphate => N-Acetyl-alpha-D-glucosamine 1-phosphate. Acetyl-CoA + alpha-D-Glucosamine 1-phosphate <=> CoA + N-Acetyl-alpha-D-glucosamine 1-phosphate (R05332, EC 2.3.1.157). Catalysed by bifunctional UDP-N-acetylglucosamine pyrophosphorylase / glucosamine-1-phosphate N-acetyltransferase: glmU (ABKA15_06575).
4. N-Acetyl-alpha-D-glucosamine 1-phosphate => UDP-N-acetyl-alpha-D-glucosamine. UTP + N-Acetyl-alpha-D-glucosamine 1-phosphate <=> Diphosphate + UDP-N-acetyl-alpha-D-glucosamine (R00416, EC 2.7.7.23). Catalysed by bifunctional UDP-N-acetylglucosamine pyrophosphorylase / glucosamine-1-phosphate N-acetyltransferase: glmU.

Further reactions
UDP-glucose <=> UDP-alpha-D-galactose (R00291, EC 5.1.3.2). Catalysed by UDP-glucose 4-epimerase: galE (ABKA15_00080), galE (ABKA15_05940).
N-Acetyl-D-glucosamine 6-phosphate => D-Glucosamine 6-phosphate. N-Acetyl-D-glucosamine 6-phosphate + H2O <=> D-Glucosamine 6-phosphate + Acetate (R02059, EC 3.5.1.25). Catalysed by N-acetylglucosamine-6-phosphate deacetylase: nagA (ABKA15_07745).
D-Fructose => D-Fructose 6-phosphate. ATP + D-Fructose <=> ADP + D-Fructose 6-phosphate (R00760, EC 2.7.1.4). Catalysed by fructokinase: scrK (ABKA15_02050).

Modules complete in this genome
UDP-GlcNAc biosynthesis, prokaryotes, Fru-6P => UDP-GlcNAc (M00909)
UDP-MurNAc biosynthesis, Fru-6P => UDP-MurNAc (M00995)
